Phenylpropanoid biosynthesis in Klebsiella pneumoniae VAKPC252
Subsystem of AGORA2 Klebsiella pneumoniae VAKPC252, a genome-scale metabolic model of Klebsiella pneumoniae VAKPC252, version 2.01. It holds 4 reactions and 2 genes.
Reactions are grouped by the subsystem they have in other AGORA2 strains.

- Coniferaldehyde + H2O + NADP+ <-> Ferulate + 2 H+ + NADPH in the cytoplasm. Coniferyl aldehyde:NADP oxidoreductase, encoded by WP_002910404.1 or HK40_RS11615.
- Coniferaldehyde + H2O + NAD+ <-> Ferulate + 2 H+ + NADH in the cytoplasm. Coniferyl aldehyde:NAD oxidoreductase, encoded by WP_002910404.1 or HK40_RS11615.
- H2O + NADP+ + Sinapaldehyde <-> 2 H+ + NADPH + Sinapate in the cytoplasm. sinapoyl aldehyde:NADP oxidoreductase, encoded by WP_002910404.1 or HK40_RS11615.
- H2O + NAD+ + Sinapaldehyde <-> 2 H+ + NADH + Sinapate in the cytoplasm. sinapoyl aldehyde:NAD oxidoreductase, encoded by HK40_RS11615 or WP_002910404.1.